One subsystem of 698958.3 (emmamglass/bacterialvaginosis_interactions), a genome-scale metabolic model of Gardnerella pickettii 00703Bmash: 3 reactions and 2 genes.
The model file names no subsystems; reactions are grouped by the subsystem or pathway that their identifiers have in BiGG, VMH, KEGG or MetaCyc, so a group may be only a fragment of its pathway.
Gene identifiers with a prefix, such as gvh:HMPREF9231_0976, appear to be sequence matches in KEGG and can belong to other species.

1. Acetate Kinase (Ec:2.7.2.1), EC 2.7.2.15
   ATP + Acetate <=> ADP + Acetylphosphate  (cytosol)
   Genes: gvh:HMPREF9231_0976

2. Acetyl-Coa:Phosphate Acetyltransferase, EC 2.3.1.8
   Phosphate + Acetyl-CoA <=> CoA + Acetylphosphate  (cytosol)
   Genes: gvh:HMPREF9231_0975

3. Cysteamine:oxygen oxidoreductase, EC 1.13.11.19
   Cysteamine + O2 <=> Hypotaurine + H+  (cytosol)

Genes: gvh:HMPREF9231_0976, gvh:HMPREF9231_0975

Subsystem: Taurine and hypotaurine metabolism